# Acarbose and validamycin biosynthesis - Streptococcus suis 98HAH33 (serotype 2)
KEGG pathway ssv00525
Organism: Streptococcus suis 98HAH33 (serotype 2) (Prokaryotes > Bacteria > Bacilli > Streptococcus)
Genes are placed on KEGG's reference pathway by orthology. The organism may not use every step.
Only part of this genome's gene assignments is listed here.
Class: Metabolism > Biosynthesis of other secondary metabolites

Reactions
- D-Glucose 1-phosphate => dTDP-glucose. dTTP + D-Glucose 1-phosphate <=> Diphosphate + dTDP-glucose (R02328, EC 2.7.7.24). Catalysed by glucose-1-phosphate thymidylyltransferase: SSU98_1316.
- dTDP-glucose => dTDP-4-oxo-6-deoxy-D-glucose. dTDP-glucose <=> dTDP-4-oxo-6-deoxy-D-glucose + H2O (R06513, EC 4.2.1.46). Catalysed by dTDP-glucose 4,6-dehydratase: SSU98_1313.
